KBase model GCF_000455605.1: Nicotinate and nicotinamide metabolism
Organism: Flavobacterium indicum GPTSA100-9 = DSM 17447
8 reactions and 9 genes.
The model file names no subsystems; reactions are grouped by the subsystem or pathway that their identifiers have in BiGG, VMH, KEGG or MetaCyc, so a group may be only a fragment of its pathway.

reaction | equation | compartment | EC | gene rule | PMID
rxn01670_c0: Nicotinamide ribonucleotide phosphohydrolase | H2O + Nicotinamide ribonucleotide -> Phosphate + N-Ribosylnicotinamide | cytosol | 3.1.3.5 | KQS_RS09315 and KQS_RS09320 | -
rxn01646_c0: N-Ribosylnicotinamide:orthophosphate ribosyltransferase | Phosphate + N-Ribosylnicotinamide <-> H+ + Nicotinamide + Ribose 1-phosphate | cytosol | 2.4.2.1 | KQS_RS06785 and KQS_RS10555 and KQS_RS08425 | -
rxn01647_c0: Nicotinate D-ribonucleoside:orthophosphate ribosyltransferase | Phosphate + Nicotinate D-ribonucleoside <-> H+ + Niacin + Ribose 1-phosphate | cytosol | 2.4.2.1 | KQS_RS06785 and KQS_RS10555 and KQS_RS08425 | -
rxn02402_c0: Nicotinate-nucleotide:pyrophosphate phosphoribosyltransferase (carboxylating) | H+ + PRPP + Quinolinate -> CO2 + PPi + Nicotinate ribonucleotide | cytosol | 2.4.2.19 | KQS_RS03815 | -
rxn02400_c0: Nicotinate D-ribonucleotide phosphohydrolase | H2O + Nicotinate ribonucleotide <-> Phosphate + Nicotinate D-ribonucleoside | cytosol | 3.1.3.5 | KQS_RS09315 and KQS_RS09320 | -
rxn02155_c0: ATP:nicotinamide-nucleotide adenylyltransferase | ATP + Nicotinate ribonucleotide <-> PPi + Deamido-NAD | cytosol | 2.7.7.1, 2.7.7.18 | KQS_RS09390 | -
rxn00138_c0: deamido-NAD+:ammonia ligase (AMP-forming) | ATP + NH3 + Deamido-NAD -> NAD + PPi + AMP + 2 H+ | cytosol | 6.3.1.5, 6.3.5.1 | KQS_RS11720 | -
rxn00077_c0: ATP:NAD+ 2'-phosphotransferase | ATP + NAD <-> NADP + ADP + H+ | cytosol | 2.7.1.23 | KQS_RS01910 | -

Genes: KQS_RS09315, KQS_RS09320, KQS_RS03815, KQS_RS09390, KQS_RS06785, KQS_RS10555, KQS_RS08425, KQS_RS01910, KQS_RS11720